Methane metabolism in an organism or community that the file does not name
Subsystem of agita_genomic (mishakula-group/Dechloromonas_agitata_GSM), a genome-scale metabolic model of an organism or community that the file does not name. It holds 6 reactions and 5 genes.
The model file names no subsystems; reactions are grouped by the subsystem or pathway that their identifiers have in BiGG, VMH, KEGG or MetaCyc, so a group may be only a fragment of its pathway.

reaction | equation | compartment | EC | gene rule | PMID
formate:NADP+ oxidoreductase | Formate0 [agitata_c] + NADP0 [agitata_c] + 0.01 agitata_rxn00103_agitata_c0_agitata_c upper bound [fraction_reaction] => CO20 [agitata_c] + NADPH0 [agitata_c] | several | 1.17.1.10 | agitata_NZ_KI912532_1_1843302_1845971 | -
D-Xylulose-5-phosphate:formaldehyde glycolaldehydetransferase | Formaldehyde0 [agitata_c] + D-Xylulose5-phosphate0 [agitata_c] + 0.01 agitata_rxn01048_agitata_c0_agitata_c upper bound [fraction_reaction] => Glycerone0 [agitata_c] + Glyceraldehyde3-phosphate0 [agitata_c] | several | 2.2.1.3 | agitata_NZ_KI912532_1_315123_317075 | -
5,10-methylenetetrahydromethanopterin:glycine hydroxymethyltransferase | H4MPT0 + L-Serine0 => 5,10-Methylenetetrahydromethanopterin0 + Glycine0 + H2O0 | agitata_c | 2.1.2.1 | agitata_NZ_KI912532_1_1529234_1530475 | - Closed in the default model.
D-Fructose-1,6-bisphosphate 1-phosphohydrolase | D-fructose-1,6-bisphosphate0 [agitata_c] + H2O0 [agitata_c] + 0.01 agitata_rxn00549_agitata_c0_agitata_c upper bound [fraction_reaction] => D-fructose-6-phosphate0 [agitata_c] + Phosphate0 [agitata_c] | several | 3.1.3.11 | agitata_NZ_KI912532_1_313208_314212 | -
ATP:D-fructose-6-phosphate 1-phosphotransferase | ATP0 [agitata_c] + D-fructose-6-phosphate0 [agitata_c] + 0.01 agitata_rxn00545_agitata_c0_agitata_c upper bound [fraction_reaction] => ADP0 [agitata_c] + D-fructose-1,6-bisphosphate0 [agitata_c] + H+0 [agitata_c] | several | 2.7.1.11 | - | -
Coenzyme B:coenzyme M:methanophenazine oxidoreductase | CoM-S-S-CoB0 [agitata_c] + Dihydromethanophenazine0 [agitata_c] + H+0 [agitata_c] + 0.01 agitata_rxn03126_agitata_c0_agitata_c upper bound [fraction_reaction] => HTP0 [agitata_c] + CoM0 [agitata_c] + Methanophenazine0 [agitata_c] | several | 1.8.98.1 | agitata_NZ_KI912532_1_3388862_3389317 | -